Nicotinate and nicotinamide metabolism in Campylobacter jejuni subsp. jejuni 00-2425
Subsystem of 1357994.3 (emmamglass/PATHGENN), a genome-scale metabolic model of Campylobacter jejuni subsp. jejuni 00-2425. It holds 11 reactions and 11 genes.
The model file names no subsystems; reactions are grouped by the subsystem or pathway that their identifiers have in BiGG, VMH, KEGG or MetaCyc, so a group may be only a fragment of its pathway.
The model names genes by KEGG entries, such as cje:Cj0641. These are probably homologs, not this organism's own genes.

1. Rxnbwi-19.X, EC 2.7.1.23
   ATP + NAD <=> NADP + ADP + H+  (cytosol)
   Genes: cje:Cj0641

2. Quinolinate Synthase, EC 2.5.1.72
   Iminoaspartate + Glycerone-phosphate => Quinolinate + 2 H2O + Phosphate + H+  (cytosol)
   Genes: saga:M5M_19155

3. Atp:Nicotinamide-Nucleotide Adenylyltransferase, Nucleus, EC 2.7.7.1, 2.7.7.18
   Nicotinamide ribonucleotide + ATP <=> NAD + PPi  (cytosol)
   Genes: cje:Cj1404 or ccv:CCV52592_1250

4. Nicotinamide-D-ribonucleotide amidohydrolase, EC 3.5.1.42
   H2O + Nicotinamide ribonucleotide <=> NH3 + Nicotinate ribonucleotide  (cytosol)
   Genes: cji:CJSA_1005

5. Atp:Nicotinamide-Nucleotide Adenylyltransferase, Nucleus, EC 2.7.7.1, 2.7.7.18
   Nicotinate ribonucleotide + ATP => PPi + Deamido-NAD  (cytosol)
   Genes: cje:Cj1404 or ccv:CCV52592_1250

6. Nad(+) Synthetase, EC 6.3.1.5, 6.3.5.1
   Deamido-NAD + ATP + NH3 => NAD + PPi + AMP + 2 H+  (cytosol)
   Genes: cje:Cj0810

7. Nicotinate Phosphoribosyltransferase, EC 2.4.2.11
   PPi + Nicotinate ribonucleotide <=> Niacin + PRPP  (cytosol)
   Genes: cje:Cj0230c or aaxa:NCTC10138_01451

8. Nicotinamidase, EC 3.5.1.19, 3.5.1.4
   H2O + Nicotinamide <=> NH3 + Niacin  (cytosol)
   Genes: cpel:CPEL_0209

9. Nicotinate D-ribonucleotide phosphohydrolase, EC 3.1.3.5
   H2O + Nicotinate ribonucleotide => Nicotinate D-ribonucleoside + Phosphate  (cytosol)
   Genes: cje:Cj0293

10. Nicotinamide ribonucleotide phosphohydrolase, EC 3.1.3.5
   H2O + Nicotinamide ribonucleotide <=> Phosphate + N-Ribosylnicotinamide  (cytosol)
   Genes: cje:Cj0293

11. N-ribosylnicotinamide ribohydrolase, EC 3.2.2.-, 3.2.2.1
   N-Ribosylnicotinamide + H2O => Nicotinamide + beta-D-Ribofuranose + H+  (cytosol)
   Genes: cln:UPTC3659_1553